AGORA2 Streptococcus thermophilus LMD 9: Inositol phosphate metabolism
Organism: Streptococcus thermophilus LMD 9
5 reactions and 3 genes.

reaction | equation | compartment | EC | gene rule | PMID
Myo-Inositol 1-Phosphatase | Water + 1D-myo-inositol 1-phosphate(2-) → myo-inositol + hydrogenphosphate | cytosol | 3.1.3.25 | STER_RS04950 | -
Myo-Inositol 3-Phosphatase | Water + 1D-myo-inositol 3-phosphate(2-) → myo-inositol + hydrogenphosphate | cytosol | 3.1.3.25 | STER_RS04950 | -
Myo-Inositol 4-Phosphatase | Water + 1D-myo-inositol 4-phosphate(2-) → myo-inositol + hydrogenphosphate | cytosol | 3.1.3.25 | STER_RS04950 | -
myo-Inositol-hexakisphosphate 6-phosphohydrolase | Water + myo-inositol hexakisphosphate(12-) ⇌ myo-inositol 1,3,4,5,6-pentakisphosphate(10-) + hydrogenphosphate | cytosol | - | STER_RS07265 | -
ATP:1-phosphatidyl-1D-myo-inositol-4-phosphate 5-phosphotransferase | ATP + 1-phosphatidyl-1D-myo-inositol 4-phosphate(3-) ⇌ ADP + proton + phosphatidylinositol 4,5-bisphosphate | cytosol | - | WP_002950265.1 | -